One subsystem of iHBEC (MSBIDynamics/HMPV-Host-VBOF), a genome-scale metabolic model of Homo sapiens: 24 reactions and 5 genes.
The model file names no subsystems; reactions are grouped by the subsystem or pathway that their identifiers have in BiGG, VMH, KEGG or MetaCyc, so a group may be only a fragment of its pathway.

1. Fatty acyl-CoA desaturase (n-C18:2CoA -> n-C18:3CoA)
   H+ + Alpha-Linolenoyl-CoA + Nicotinamide adenine dinucleotide - reduced + O2 -> 2 H2O + Nicotinamide adenine dinucleotide + Stearidonyl coenzyme A  (cytosol)
   Genes: FADS2

2. Fatty-acyl-CoA elongation (n-C20:4CoA)
   5 H+ + Malonyl CoA + 4 Nicotinamide adenine dinucleotide phosphate - reduced + O2 + Stearidonyl coenzyme A -> CO2 + Coenzyme A + Eicosatetranoyl coenzyme A + 3 H2O + 4 Nicotinamide adenine dinucleotide phosphate  (cytosol)
   Genes: ELOVL4

3. Fatty acyl-CoA desaturase (n-C20:4CoA -> n-C20:5CoA)
   Eicosatetranoyl coenzyme A + H+ + Nicotinamide adenine dinucleotide - reduced + O2 -> 2 H2O + Nicotinamide adenine dinucleotide + Timnodonyl coenzyme A  (cytosol)
   Genes: FADS1

4. Fatty-acyl-CoA elongation (n-C20:5CoA)
   5 H+ + Malonyl CoA + 4 Nicotinamide adenine dinucleotide phosphate - reduced + O2 + Timnodonyl coenzyme A -> Clupanodonyl CoA + CO2 + Coenzyme A + 3 H2O + 4 Nicotinamide adenine dinucleotide phosphate  (cytosol)
   Genes: ELOVL4

5. Linoleoyl-CoA, hydrogen-donor:oxygen oxidoreductase
   H+ + Linoleic coenzyme A + Nicotinamide adenine dinucleotide - reduced + O2 -> 2 H2O + Gamma-linolenoyl-CoA + Nicotinamide adenine dinucleotide  (cytosol)
   Genes: FADS2

6. Fatty-acyl-CoA elongation (n-C18:3CoA)
   5 H+ + Gamma-linolenoyl-CoA + Malonyl CoA + 4 Nicotinamide adenine dinucleotide phosphate - reduced + O2 -> CO2 + Coenzyme A + Dihomo-gamma-linolenyl coenzyme A + 3 H2O + 4 Nicotinamide adenine dinucleotide phosphate  (cytosol)
   Genes: ELOVL4

7. Fatty acyl-CoA desaturase (n-C20:3CoA -> n-C20:4CoA)
   Dihomo-gamma-linolenyl coenzyme A + H+ + Nicotinamide adenine dinucleotide - reduced + O2 -> C20:4-CoA + 2 H2O + Nicotinamide adenine dinucleotide  (cytosol)
   Genes: FADS1

8. Fatty-acyl-CoA elongation (n-C20:4CoA)
   C20:4-CoA + 5 H+ + Malonyl CoA + 4 Nicotinamide adenine dinucleotide phosphate - reduced + O2 -> Adrenyl coenzyme A + CO2 + Coenzyme A + 3 H2O + 4 Nicotinamide adenine dinucleotide phosphate  (cytosol)
   Genes: ELOVL4

9. Fatty acyl-CoA desaturase (n-C22:5CoA -> n-C22:6CoA)
   Clupanodonyl CoA + H+ + Nicotinamide adenine dinucleotide - reduced + O2 -> Cervonyl coenzyme A + 2 H2O + Nicotinamide adenine dinucleotide  (peroxisome/glyoxysome)

10. Fatty acyl-CoA desaturase (n-C24:5CoA -> n-C24:6CoA)
   H+ + Nicotinamide adenine dinucleotide - reduced + O2 + Tetracosapentaenoyl coenzyme A, n-3 -> 2 H2O + Nicotinamide adenine dinucleotide + Tetracosahexaenoyl coenzyme A  (cytosol)
   Genes: FADS2

11. Fatty acyl CoA synthase  n C80CoA   lumped reaction, EC 2.3.1.86
   Acetyl-CoA + 9 H+ + 3 Malonyl CoA + 6 Nicotinamide adenine dinucleotide phosphate - reduced -> 3 CO2 + 3 Coenzyme A + 3 H2O + 6 Nicotinamide adenine dinucleotide phosphate + Octanoyl-CoA (n-C8:0CoA)  (cytosol)
   Genes: FASN

12. Fatty acyl CoA synthase  n C100CoA, EC 2.3.1.86
   3 H+ + Malonyl CoA + 2 Nicotinamide adenine dinucleotide phosphate - reduced + Octanoyl-CoA (n-C8:0CoA) -> CO2 + Coenzyme A + Decanoyl-CoA (n-C10:0CoA) + H2O + 2 Nicotinamide adenine dinucleotide phosphate  (cytosol)
   Genes: FASN

13. Fatty acyl CoA synthase  n C120CoA, EC 2.3.1.86
   Decanoyl-CoA (n-C10:0CoA) + 3 H+ + Malonyl CoA + 2 Nicotinamide adenine dinucleotide phosphate - reduced -> CO2 + Coenzyme A + Dodecanoyl-CoA (n-C12:0CoA) + H2O + 2 Nicotinamide adenine dinucleotide phosphate  (cytosol)
   Genes: FASN

14. Fatty acyl CoA synthase  n C140CoA, EC 2.3.1.86
   Dodecanoyl-CoA (n-C12:0CoA) + 3 H+ + Malonyl CoA + 2 Nicotinamide adenine dinucleotide phosphate - reduced -> CO2 + Coenzyme A + H2O + 2 Nicotinamide adenine dinucleotide phosphate + Tetradecanoyl-CoA (n-C14:0CoA)  (cytosol)
   Genes: FASN

15. Fatty acyl CoA synthase  n C160CoA, EC 2.3.1.86
   3 H+ + Malonyl CoA + 2 Nicotinamide adenine dinucleotide phosphate - reduced + Tetradecanoyl-CoA (n-C14:0CoA) -> CO2 + Coenzyme A + H2O + 2 Nicotinamide adenine dinucleotide phosphate + Palmitoyl-CoA (n-C16:0CoA)  (cytosol)
   Genes: FASN

16. Palmitoyl-CoA desaturase (n-C16:0CoA -> n-C16:1CoA)
   H+ + Nicotinamide adenine dinucleotide - reduced + O2 + Palmitoyl-CoA (n-C16:0CoA) -> 2 H2O + Hexadecenoyl-CoA (n-C16:1CoA) + Nicotinamide adenine dinucleotide  (cytosol)
   Genes: SCD

17. Fatty acyl CoA synthase  n C180CoA, EC 2.3.1.86
   3 H+ + Malonyl CoA + 2 Nicotinamide adenine dinucleotide phosphate - reduced + Palmitoyl-CoA (n-C16:0CoA) -> CO2 + Coenzyme A + H2O + 2 Nicotinamide adenine dinucleotide phosphate + Stearoyl-CoA (n-C18:0CoA)  (cytosol)
   Genes: FASN

18. Stearoyl-CoA desaturase (n-C18:0CoA -> n-C18:1CoA)
   H+ + Nicotinamide adenine dinucleotide - reduced + O2 + Stearoyl-CoA (n-C18:0CoA) -> 2 H2O + Nicotinamide adenine dinucleotide + Octadecenoyl-CoA (n-C18:1CoA)  (cytosol)
   Genes: SCD

19. Fatty acyl-CoA desaturase (n-C18:1CoA -> n-C18:2CoA)
   H+ + Nicotinamide adenine dinucleotide - reduced + O2 + Octadecenoyl-CoA (n-C18:1CoA) -> 2 H2O + Linoelaidyl coenzyme A + Nicotinamide adenine dinucleotide  (cytosol)
   Genes: FADS2

20. Stearoyl-CoA desaturase (n-C18:0CoA -> n-C18:1CoA)
   H+ + Nicotinamide adenine dinucleotide - reduced + O2 + Stearoyl-CoA (n-C18:0CoA) -> 2 H2O + Nicotinamide adenine dinucleotide + Vaccenyl coenzyme A  (cytosol)
   Genes: SCD

21. Fatty acyl-CoA desaturase (n-C18:1CoA -> n-C18:2CoA)
   H+ + Nicotinamide adenine dinucleotide - reduced + O2 + Vaccenyl coenzyme A -> 2 H2O + Linoelaidyl coenzyme A + Nicotinamide adenine dinucleotide  (cytosol)
   Genes: FADS2

22. Stearoyl-CoA desaturase (n-C18:0CoA -> n-C18:1CoA)
   H+ + Nicotinamide adenine dinucleotide - reduced + O2 + Stearoyl-CoA (n-C18:0CoA) -> 2 H2O + Nicotinamide adenine dinucleotide + Trans-Octadec-2-enoyl-CoA  (cytosol)
   Genes: SCD

23. Fatty acyl-CoA desaturase (n-C18:1CoA -> n-C18:2CoA)
   H+ + Nicotinamide adenine dinucleotide - reduced + O2 + Trans-Octadec-2-enoyl-CoA -> 2 H2O + Linoelaidyl coenzyme A + Nicotinamide adenine dinucleotide  (cytosol)
   Genes: FADS2

24. B-ketoacyl synthetase (palmitate, n-C16:0), EC 2.3.1.85, 2.3.1.41
   Acetyl-CoA + 20 H+ + 7 Malonyl CoA + 14 Nicotinamide adenine dinucleotide phosphate - reduced -> 7 CO2 + 8 Coenzyme A + 6 H2O + Hexadecanoate (n-C16:0) + 14 Nicotinamide adenine dinucleotide phosphate  (cytosol)
   Genes: FASN

Genes: SCD, FADS2, FADS1, ELOVL4, FASN

Subsystem: Fatty acid elongation